Geraniol degradation in Dickeya dadantii (strain Ech703)
Subsystem of Path2Models BMID000000141100, a genome-scale metabolic model of Dickeya dadantii (strain Ech703). It holds 5 reactions and 5 genes.
The model assigns no subsystems; reactions are grouped by the KEGG pathway of their KEGG reaction, so a group may be only a fragment of its pathway. Arrows are two-way because the pipeline did not curate directions.

1. 3-methylcrotonyl-CoA:acetyl-CoA C-acyltransferase (MNXR17834_i), EC 2.3.1.16
   CoA + 5-methyl-3-oxo-4-hexenoyl-CoA <=> acetyl-CoA(4-) + 3-methylbut-2-enoyl-CoA  (intracellular)
   Genes: Dd703_2598 or Dd703_3748
   KEGG R08095

2. 7-methyl-3-oxo-6-octenoyl-CoA:acetyl-CoA C-acyltransferase (MNXR60653_i), EC 2.3.1.-, 2.3.1.16
   CoA + 7-methyl-3-oxooct-6-enoyl-CoA OK <=> acetyl-CoA(4-) + 5-methylhex-4-enoyl-CoA  (intracellular)
   Genes: Dd703_2598 or Dd703_3748
   KEGG R08091

3. R08092 (MNXR60654_i), EC 1.3.99.-
   FADH2 + (2E)-5-methylhexa-2,4-dienoyl-CoA <=> 5-methylhex-4-enoyl-CoA + FAD  (intracellular)
   Genes: Dd703_1402
   KEGG R08092

4. 3-hydroxy-5-methylhex-4-enoyl-CoA:NAD+ oxidoreductase (MNXR17833_i), EC 1.1.1.35
   H(+) + NADH(2-) + 5-methyl-3-oxo-4-hexenoyl-CoA <=> 3-hydroxy-5-methylhex-4-enoyl-CoA + NAD(+)  (intracellular)
   Genes: Dd703_2597 or Dd703_3747
   KEGG R08094

5. 3-hydroxy-5-methylhex-4-enoyl-CoA hydro-lyase (MNXR17832_i), EC 4.2.1.-, 4.2.1.17
   H2O + (2E)-5-methylhexa-2,4-dienoyl-CoA <=> 3-hydroxy-5-methylhex-4-enoyl-CoA  (intracellular)
   Genes: Dd703_2597 or Dd703_3747
   KEGG R08093

Genes: Dd703_2598, Dd703_3748, Dd703_2597, Dd703_3747, Dd703_1402